One subsystem of Lactobacillus plantarum strain K35 (Tjmoutinho/Lactobacillus), a genome-scale metabolic model of Lactiplantibacillus plantarum: 10 reactions and 9 genes.
The model file names no subsystems; reactions are grouped by the subsystem or pathway that their identifiers have in BiGG, VMH, KEGG or MetaCyc, so a group may be only a fragment of its pathway.

1. 2-amino-4-hydroxy-6-(D-erythro-1,2,3-trihydroxypropyl)-7,8-dihydropteridine glycolaldehyde-lyase, EC 4.1.2.25
   Dihydroneopterin <=> Glycolaldehyde + 6-hydroxymethyl dihydropterin  (cytosol)
   Genes: 1590_._326_._peg_._2567

2. ATP:2-amino-4-hydroxy-6-hydroxymethyl-7,8-dihydropteridine 6'-pyrophosphotransferase, EC 2.7.6.3
   ATP + 6-hydroxymethyl dihydropterin <=> AMP + H+ + 2-Amino-4-hydroxy-6-hydroxymethyl-7-8-dihydropteridinediphosphate  (cytosol)
   Genes: 1590_._326_._peg_._2566

3. 2-amino-4-hydroxy-6-hydroxymethyl-7,8-dihydropteridine-diphosphate:4-aminobenzoate 2-amino-4-hydroxydihydropteridine-6-methenyltransferase, EC 2.5.1.15
   ABEE + 2-Amino-4-hydroxy-6-hydroxymethyl-7-8-dihydropteridinediphosphate => PPi + H+ + Dihydropteroate  (cytosol)
   Genes: 1590_._326_._peg_._2562 or 1590_._326_._peg_._2517

4. 2-amino-4-hydroxy-6-hydroxymethyl-7,8-dihydropteridine:4-aminobenzoate 2-amino-4-hydroxydihydropteridine-6-methenyltransferase, EC 2.5.1.15
   ABEE + 6-hydroxymethyl dihydropterin <=> H2O + Dihydropteroate  (cytosol)
   Genes: 1590_._326_._peg_._2562 or 1590_._326_._peg_._2517

5. 7,8-dihydropteroate:L-glutamate ligase (ADP-forming), EC 6.3.2.12, 6.3.2.17
   ATP + L-Glutamate + Dihydropteroate => ADP + Phosphate + H+ + Dihydrofolate  (cytosol)
   Genes: (1590_._326_._peg_._2319 or 1590_._326_._peg_._2564) and (1590_._326_._peg_._2319 or 1590_._326_._peg_._2564)

6. GTP 8,9-hydrolase, EC 3.5.4.16
   H2O + GTP => Formamidopyrimidine nucleoside triphosphate  (cytosol)
   Genes: (1590_._326_._peg_._2204 or 1590_._326_._peg_._2565) or 1590_._326_._peg_._1802

7. formamidopyrimidine nucleoside triphosphate amidohydrolase, EC 3.5.4.16
   H2O + Formamidopyrimidine nucleoside triphosphate <=> Formate + H+ + 2,5-Diaminopyrimidine nucleoside triphosphate  (cytosol)
   Genes: (1590_._326_._peg_._2204 or 1590_._326_._peg_._2565) or 1590_._326_._peg_._1802

8. 2,5-Diaminopyrimidine nucleoside triphosphate mutase, EC 3.5.4.16
   2,5-Diaminopyrimidine nucleoside triphosphate <=> 2,5-Diamino-6-(5'-triphosphoryl-3',4'-trihydroxy-2'-oxopentyl)- amino-4-oxopyrimidine  (cytosol)
   Genes: (1590_._326_._peg_._2204 or 1590_._326_._peg_._2565) or 1590_._326_._peg_._1802

9. 2-Amino-4-hydroxy-6-(erythro-1,2,3-trihydroxypropyl) dihydropteridine triphosphate hydrolase, EC 3.5.4.16
   2,5-Diamino-6-(5'-triphosphoryl-3',4'-trihydroxy-2'-oxopentyl)- amino-4-oxopyrimidine => H2O + 7,8-Dihydroneopterin 3'-triphosphate  (cytosol)
   Genes: (1590_._326_._peg_._2204 or 1590_._326_._peg_._2565) or 1590_._326_._peg_._1802

10. Tetrahydrofolate:L-glutamate gamma-ligase (ADP-forming), EC 6.3.2.17
   ATP + L-Glutamate + Tetrahydrofolate => ADP + Phosphate + H+ + THF-L-glutamate  (cytosol)
   Genes: (1590_._326_._peg_._2319 or 1590_._326_._peg_._2564) and (1590_._326_._peg_._2319 or 1590_._326_._peg_._2564)

Subsystem: Folate biosynthesis